# Cardiolipin Biosynthesis CL(16:0/18:1(9Z)/22:5(4Z,7Z,10Z,13Z,16Z)/22:6(4Z,7Z,10Z,13Z,16Z,19Z)) (SMP0206316)

Organism: Homo sapiens
Category: Metabolite Pathway / Metabolic

## Summary
Cardiolipin (CL) is an important component of the inner mitochondrial membrane where it constitutes about 20% of the total lipid composition. It is essential for the optimal function of numerous enzymes that are involved in mitochondrial energy metabolism (Wikipedia). Cardiolipin biosynthesis occurs mainly in the mitochondria, but there also exists an alternative synthesis route for CDP-diacylglycerol that takes place in the endoplasmic reticulum. This second route may supplement this pathway. All membrane-localized enzymes are coloured dark green in the image. First, dihydroxyacetone phosphate (or glycerone phosphate) from glycolysis is used by the cytosolic enzyme glycerol-3-phosphate dehydrogenase [NAD(+)] to synthesize sn-glycerol 3-phosphate. Second, the mitochondrial outer membrane enzyme glycerol-3-phosphate acyltransferase esterifies an acyl-group to the sn-1 position of sn-glycerol 3-phosphate to form 1-acyl-sn-glycerol 3-phosphate (lysophosphatidic acid or LPA). Third, the enzyme 1-acyl-sn-glycerol-3-phosphate acyltransferase converts LPA into phosphatidic acid (PA or 1,2-diacyl-sn-glycerol 3-phosphate) by esterifying an acyl-group to the sn-2 position of the glycerol backbone. PA is then transferred to the inner mitochondrial membrane to continue cardiolipin synthesis. Fourth, magnesium-dependent phosphatidate cytidylyltransferase catalyzes the conversion of PA into CDP-diacylglycerol. Fifth, CDP-diacylglycerol--glycerol-3-phosphate 3-phosphatidyltransferase synthesizes phosphatidylglycerophosphate (PGP). Sixth, phosphatidylglycerophosphatase and protein-tyrosine phosphatase dephosphorylates PGP to form phosphatidylglycerol (PG). Last, cardiolipin synthase catalyzes the synthesis of cardiolipin by transferring a phosphatidyl group from a second CDP-diacylglycerol to PG. It requires a divalent metal cation cofactor.

## Reactions among these elements
1. Dihydroxyacetone phosphate + NADH => Glycerol 3-phosphate + NAD; enzyme: Glycerol-3-phosphate dehydrogenase [NAD(+)], cytoplasmic (GPD1)
2. LysoPA(16:0/0:0) + Oleoyl-CoA => PA(16:0/18:1(9Z)) + Coenzyme A; enzyme: 1-Acyl-sn-glycerol-3-phosphate acyltransferase epsilon (AGPAT5)
3. Cytidine triphosphate + PA(16:0/18:1(9Z)) => Pyrophosphate + CDP-DG(16:0/18:1(9Z)); enzyme: Phosphatidate cytidylyltransferase 2 (CDS2)
4. CDP-DG(16:0/18:1(9Z)) + Glycerol 3-phosphate => PGP(16:0/18:1(9Z)) + Cytidine monophosphate; enzyme: CDP-diacylglycerol--glycerol-3-phosphate 3-phosphatidyltransferase, mitochondrial (PGS1)

## Proteins
Glycerol-3-phosphate dehydrogenase [NAD(+)], cytoplasmic (GPD1, P21695); 1-Acyl-sn-glycerol-3-phosphate acyltransferase epsilon (AGPAT5, Q9NUQ2); Phosphatidate cytidylyltransferase 2 (CDS2, O95674); CDP-diacylglycerol--glycerol-3-phosphate 3-phosphatidyltransferase, mitochondrial (PGS1, Q32NB8); Phosphatidylglycerophosphatase and protein-tyrosine phosphatase 1 (PTPMT1, Q8WUK0); Cardiolipin synthase (CRLS1, Q9UJA2); Glycerol-3-phosphate acyltransferase

## Genes in the diagram
GPAM

## Metabolites
CDP-DG(16:0/18:1(9Z)); CDP-DG(22:5(4Z,7Z,10Z,13Z,16Z)/22:6(4Z,7Z,10Z,13Z,16Z,19Z)); Coenzyme A; Cytidine monophosphate; Cytidine triphosphate; Dihydroxyacetone phosphate; Glycerol 3-phosphate; Hydrogen Ion; LysoPA(16:0/0:0); NAD; NADH; Oleoyl-CoA; PA(16:0/18:1(9Z)); PG(16:0/16:0); PGP(16:0/18:1(9Z)); Phosphate; Pyrophosphate; Water

## References
PMID 16678169, PMID 21173190, PMID 22409430, PMID 18238778, PMID 16460752, PMID 24549054, PMID 7772607, PMID 14702039, PMID 17974005